One subsystem of KBase model GCF_000577895.1, a genome-scale metabolic model of Clostridium bornimense: 33 reactions and 21 genes.
The model file names no subsystems; reactions are grouped by the subsystem or pathway that their identifiers have in BiGG, VMH, KEGG or MetaCyc, so a group may be only a fragment of its pathway.

reaction | equation | compartment | EC | gene rule | PMID
S-Adenosyl-L-methionine:precorrin-4 C20-methyltransferase | S-Adenosyl-L-methionine + Precorrin 2 <-> S-Adenosyl-homocysteine + H+ + Precorrin 3A | cytosol | 2.1.1.130 | CM240_RS02405 | -
cobalt-precorrin-4 methyltransferase | S-Adenosyl-L-methionine + Cobalt-precorrin 4 <-> S-Adenosyl-homocysteine + H+ + Cobalt-precorrin 5 | cytosol | 2.1.1.133 | CM240_RS02410 | -
S-adenosyl-L-methionine:precorrin-4 C11 methyltransferase | S-Adenosyl-L-methionine + Precorrin 4 <-> S-Adenosyl-homocysteine + H+ + Precorrin 5 | cytosol | 2.1.1.133 | CM240_RS02410 | -
S-Adenosyl-L-methionine:precorrin-3B C17-methyltransferase | S-Adenosyl-L-methionine + Precorrin 3B <-> S-Adenosyl-homocysteine + 2 H+ + Precorrin 4 | cytosol | 2.1.1.131 | CM240_RS02420 | -
precorrin-3B C17-methyltransferase | S-Adenosyl-L-methionine + Cobalt-precorrin 3 <-> S-Adenosyl-homocysteine + Cobalt-precorrin 4 | cytosol | 2.1.1.131 | CM240_RS02420 | -
ATP:cob(I)yrinic acid-a,c-diamide Cobeta-adenosyltransferase | ATP + H+ + Cob(I)yrinate diamide <-> Triphosphate + Adenosyl cobyrinate diamide | cytosol | 2.5.1.17 | CM240_RS05655 | -
ATP:cobinamide Cobeta-adenosyltransferase | ATP + H+ + Cobinamide <-> Triphosphate + Adenosyl cobinamide | cytosol | 2.5.1.17 | CM240_RS05655 | -
Adenosyl cobinamide kinase | ATP + Adenosyl cobinamide <-> ADP + H+ + Adenosyl cobinamide phosphate | cytosol | 2.7.1.156 | CM240_RS05660 | -
adenosylcobyric acid:(R)-1-aminopropan-2-yl phosphate ligase | ATP + (R)-1-Aminopropan-2-yl phosphate + Adenosylcobyric acid <-> ADP + Phosphate + H+ + Adenosyl cobinamide phosphate | cytosol | 6.3.1.10 | CM240_RS05680 | -
Adenosyl cobinamide phosphate guanyltransferase | GTP + Adenosyl cobinamide phosphate <-> PPi + H+ + Adenosylcobinamide-GDP | cytosol | 2.7.7.62 | CM240_RS05660 | -
Adenosylcobalamin 5'-phosphate synthase | alpha-Ribazole + Adenosylcobinamide-GDP <-> H+ + GMP + Calomide | cytosol | 2.7.8.26 | CM240_RS05665 | -
rxn04413 | GTP + Adenosyl cobinamide <-> GDP + H+ + Adenosyl cobinamide phosphate | cytosol | 2.7.1.156 | CM240_RS05660 | -
adenosylcobyric acid:(R)-1-aminopropan-2-ol ligase (ADP-forming) | ATP + 1-Aminopropan-2-ol + Adenosylcobyric acid <-> ADP + Phosphate + H+ + Adenosyl cobinamide | cytosol | 6.3.1.10 | CM240_RS05680 | -
adenosylcobyric acid synthase (glutamine-hydrolysing) | 4 H2O + 4 ATP + 4 L-Glutamine + Adenosyl cobyrinate diamide <-> 4 ADP + 4 Phosphate + 4 L-Glutamate + 4 H+ + Adenosylcobyric acid | cytosol | 6.3.5.10 | CM240_RS05715 | -
L-Glutamate:tRNA(Glu) ligase (AMP-forming) | ATP + L-Glutamate + tRNA-Glu -> PPi + AMP + H+ + L-Glutamyl-tRNA-Glu | cytosol | 6.1.1.17, 6.1.1.24 | CM240_RS03775 | -
L-glutamate-semialdehyde: NADP+ oxidoreductase(L-glutamyl-tRNA(Glu)-forming) | NADPH + H+ + L-Glutamyl-tRNA-Glu <-> NADP + L-Glutamate1-semialdehyde + tRNA-Glu | cytosol | 1.2.1.70 | CM240_RS05545 | -
(S)-4-Amino-5-oxopentanoate 4,5-aminomutase | 5-Aminolevulinate <-> L-Glutamate1-semialdehyde | cytosol | 5.4.3.8 | CM240_RS05570 | -
5-aminolevulinate hydro-lyase (adding 5-aminolevulinate and cyclizing; porphobilinogen-forming) | 2 5-Aminolevulinate -> 2 H2O + H+ + Porphobilinogen | cytosol | 4.2.1.24 | CM240_RS05565 | -
porphobilinogen:(4-[2-carboxyethyl]-3-[carboxymethyl]pyrrol-2-yl)methyltransferase (hydrolysing) | H2O + 4 Porphobilinogen -> 4 NH3 + Hydroxymethylbilane | cytosol | 2.5.1.61, 4.3.1.8 | CM240_RS05555 | -
Hydroxymethylbilane hydro-lyase(cyclizing) | Hydroxymethylbilane <-> H2O + UroporphyrinogenIII | cytosol | 4.2.1.75 | CM240_RS05560 | -
Uroporphyrinogen-III carboxy-lyase | 4 H+ + UroporphyrinogenIII -> 4 CO2 + CoproporphyrinogenIII | cytosol | 4.1.1.37 | - | -
Coproporphyrinogen:oxygen oxidoreductase(decarboxylating) | O2 + 2 H+ + CoproporphyrinogenIII <-> 2 H2O + 2 CO2 + ProtoporphyrinogenIX | cytosol | 1.3.3.3 | CM240_RS07330 | -
Protoporphyrinogen-IX:oxygen oxidoreductase | 3 O2 + 2 ProtoporphyrinogenIX -> 6 H2O + 2 Protoporphyrin | cytosol | 1.3.3.4 | - | -
protoheme ferro-lyase (protoporphyrin-forming) | Protoporphyrin + Fe2+ -> Heme + 2 H+ | cytosol | 4.99.1.1 | - | -
L-threonine-O-3-phosphate carboxy-lyase | H+ + L-Threonine phosphate -> CO2 + (R)-1-Aminopropan-2-yl phosphate | cytosol | 4.1.1.81 | CM240_RS05685 | -
precorrin-8X methylmutase | 2 H+ + Cobalt-precorrin 8 <-> Cobyrinate | cytosol | 5.4.1.2, 5.4.99.60 | CM240_RS02385 | -
Nicotinate-nucleotide:dimethylbenzimidazole phospho-D-ribosyltransferase | Nicotinate ribonucleotide + Dimethylbenzimidazole <-> H+ + Niacin + alpha-Ribazole 5'-phosphate | cytosol | 2.4.2.21 | CM240_RS05650 | -
alpha-ribazole 5-phosphate phosphatase | H2O + alpha-Ribazole 5'-phosphate -> Phosphate + alpha-Ribazole | cytosol | 3.1.3.73 | CM240_RS05675 | -
S-Adenosyl-L-methionine:uroporphyrin-III C-methyltransferase | 2 H+ + Siroheme <-> Sirohydrochlorin + Fe2+ | cytosol | 4.99.1.4 | CM240_RS02375 | -
sirohydrochlorin cobalt-lyase | Co2+ + Sirohydrochlorin <-> 2 H+ + Cobalt-precorrin 2 | cytosol | 4.99.1.3 | CM240_RS02375 | -
Fe(II):oxygen oxidoreductase | O2 + 4 H+ + 4 Fe2+ <-> 2 H2O + 4 fe3 | cytosol | 1.16.3.1 | CM240_RS16930 | -
Precorrin 8X 11,12-methylmutase | 3 H+ + Precorrin 8 <-> Hydrogenobyrinate | cytosol | 5.4.1.2, 5.4.99.61 | CM240_RS02385 | -
S-Adenosyl-L-methionine:uroporphyrin-III C-methyltransferase | NAD + Precorrin 2 -> NADH + 2 H+ + Sirohydrochlorin | cytosol | 1.3.1.76 | - | -

Genes: CM240_RS02410, CM240_RS05680, CM240_RS02405, CM240_RS05555, CM240_RS05560, CM240_RS05655, CM240_RS03775, CM240_RS05565, CM240_RS05685, CM240_RS05660, CM240_RS05570, CM240_RS05715, CM240_RS02385, CM240_RS02375, CM240_RS05675, CM240_RS07330, CM240_RS05665, CM240_RS02420, CM240_RS16930, CM240_RS05650, CM240_RS05545

Subsystem: Porphyrin and chlorophyll metabolism